AGORA2 Bacillus cereus BDRD ST26: Biotin metabolism
Organism: Bacillus cereus BDRD ST26
20 reactions and 16 genes.

1. 8-amino-7-oxononanoate synthase (AOXSr), EC 2.3.1.47
   L-alanine + H+ + Pimeloyl-CoA ⇌ 8-Amino-7-oxononanoate + CO2 + CoA  (cytosol)

2. adenosylmethionine-8-amino-7-oxononanoate transaminase (AMAOTr), EC 2.6.1.62
   8-Amino-7-oxononanoate + S-Adenosyl-L-methionine ⇌ S-Adenosyl-4-methylthio-2-oxobutanoate + 7,8-Diaminononanoate  (cytosol)
   Genes: 526975.3.2474.peg or 526975.3.5125.peg

3. dethiobiotin synthase (DBTS), EC 6.3.3.3
   ATP + CO2 + 7,8-Diaminononanoate → ADP + Dethiobiotin + 3 H+ + phosphate  (cytosol)
   Genes: 526975.3.5124.peg

4. Biotin synthase (BTS4), EC 2.8.1.6
   S-Adenosyl-L-methionine + Dethiobiotin + Sulfur → Biotin + 5-Deoxyadenosine + H+ + L-methionine  (cytosol)
   Genes: 526975.3.5120.peg

5. Biotin-amide amidohydrolase (BAAH)
   Biotin amide + H2O ⇌ Biotin + Ammonium  (cytosol)
   Genes: WP_001213804.1 or WP_001071202.1 or BCERE0013_RS29260 or BCERE0013_RS02175 or BCERE0013_RS10795 or WP_000234087.1

6. Biotin-[Acetyl Coenzyme A-Carboxylase] Ligase (BACCL), EC 6.2.1.11, 6.3.4.10, 6.3.4.11, 6.3.4.15, 6.3.4.9
   ATP + Biotin + H+ → Biotinyl-5-AMP + Diphosphate  (cytosol)
   Genes: WP_000486740.1

7. biotin-[acetyl-CoA-carboxylase] ligase, irreversible (BACCLi), EC 6.2.1.11, 6.3.4.9, 6.3.4.10, 6.3.4.11, 6.3.4.15
   Biotinyl-5-AMP + Diphosphate → ATP + Biotin + H+  (cytosol)
   Genes: WP_000486740.1

8. Holocarboxylase Synthestase (Biotin Protein Ligase) (BTNPL)
   Apocarboxylase (Lys residue) + Biotinyl-5-AMP → AMP + Holocarboxylase (biotin covalent bound to Lys residue of apoC) + H+  (cytosol)
   Genes: WP_000486740.1

9. biotin-carboxyl-carrier-protein:carbon-dioxide ligase (ADP-forming) (BTNCLi)
   Holocarboxylase (biotin covalent bound to Lys residue of apoC) + ATP + Bicarbonate → ADP + Carboxybiotin-carboxyl-carrier protein + H+ + phosphate  (cytosol)
   Genes: (unknown gene and BCERE0013_RS20400 and BCERE0013_RS20395 and BCERE0013_RS07565) or WP_000196805.1

10. Biotinidase (Biotin) (BTND1), EC 3.5.1.12
   Biocytin + H2O → Biotin + L-lysine  (cytosol)
   Genes: BCERE0013_RS02175 or WP_000234087.1 or BCERE0013_RS10795 or WP_001071202.1 or WP_001213804.1 or BCERE0013_RS29260

11. Malonyl-CoA methyltransferase BioC (MALCOAMT), EC 2.1.1.197
   S-Adenosyl-L-methionine + Malonyl-CoA → S-Adenosyl-L-homocysteine + Malonyl-CoA methyl ester  (cytosol)

12. Malonyl-CoA condensation catalyzed by FabH (MALCOACD)
   H+ + Malonyl-[acyl-carrier protein] + Malonyl-CoA methyl ester → 3-ketoglutaryl-ACP methyl ester + CO2 + CoA  (cytosol)

13. 3-ketoacyl-ACP-reductase (FabG) (3OAACPR1)
   3-ketoglutaryl-ACP methyl ester + H+ + NADPH → 3-hydroxyglutaryl-ACP methyl ester + NADP+  (cytosol)

14. 3-hydroxyacyl-ACP-dehydratase (FabZ) (3HACPR1)
   3-hydroxyglutaryl-ACP methyl ester → Enoylglutaryl-ACP methyl ester + H2O  (cytosol)

15. Enoyl-ACP-reductase (FabI) (EACPR1)
   Enoylglutaryl-ACP methyl ester + H+ + NADPH → Glutaryl-ACP methyl ester + NADP+  (cytosol)

16. Glutaryl-ACP condensation catalyzed by FabB or FabF (GACPCD)
   Glutaryl-ACP methyl ester + H+ + Malonyl-[acyl-carrier protein] → 3-ketopimeloyl-ACP methyl ester + acyl carrier protein + CO2  (cytosol)

17. 3-ketoacyl-ACP-reductase (FabG) (3OAACPR2)
   3-ketopimeloyl-ACP methyl ester + H+ + NADPH → 3-hydroxypimeloyl-ACP methyl ester + NADP+  (cytosol)

18. 3-hydroxyacyl-ACP-dehydratase (FabZ) (3HACPR2)
   3-hydroxypimeloyl-ACP methyl ester → Enoylpimeloyl-ACP methyl ester + H2O  (cytosol)

19. Enoyl-ACP-reductase (FabI) (EACPR2)
   Enoylpimeloyl-ACP methyl ester + H+ + NADPH → NADP+ + Pimeloyl-ACP methyl ester  (cytosol)

20. Cleavage of ester from pimeloyl-ACP methyl ester (BioH) (PMACPME), EC 3.1.1.85
   H2O + Pimeloyl-ACP methyl ester → H+ + methanol + Pimeloyl-ACP  (cytosol)
   Genes: 526975.3.5122_4.peg

Genes: 526975.3.2474.peg, 526975.3.5125.peg, WP_001213804.1, WP_001071202.1, BCERE0013_RS29260, BCERE0013_RS02175, BCERE0013_RS10795, WP_000234087.1, WP_000486740.1, BCERE0013_RS20400, BCERE0013_RS20395, BCERE0013_RS07565, WP_000196805.1, 526975.3.5120.peg, 526975.3.5124.peg, 526975.3.5122_4.peg